A KEGG organism pathway
Organism: Streptomyces sp. 71268 (Prokaryotes > Bacteria > Actinomycetota > Streptomyces)
The steps and any description are KEGG's general ones. This genome's genes are matched to them by orthology.
Only part of this genome's gene assignments is listed here.

[Genes]
* hutH (OYE22_20945): histidine ammonia-lyase [K01745; EC 4.3.1.3]

This pathway is Cornified envelope formation - Streptomyces sp. 71268.
KEGG pathway strz04382
Class: Organismal Systems > Development and regeneration
